82541.19 (emmamglass/ProbioticsAndWomensHealth): Tyrosine metabolism
Organism: Cupriavidus gilardii
14 reactions and 26 genes.
The model file names no subsystems; reactions are grouped by the subsystem or pathway that their identifiers have in BiGG, VMH, KEGG or MetaCyc, so a group may be only a fragment of its pathway.
Identifiers like reh:H16_B1699 are KEGG genes, often of other species, which seem to stand in for this genome's matching genes.

reaction | equation | compartment | EC | gene rule | PMID
rxn38318_c: 3,4-Dihydroxyphenylglycolaldehyde Reductase | 3,4-Dihydroxymandelaldehyde + NADH + H+ <=> 3,4-Dihydroxyphenylethyleneglycol + NAD | cytosol | 1.1.1.1 | reh:H16_B1699 or ret:RHE_PF00365 or rpe:RPE_2019 or cgd:CR3_4536 or std:SPPN_10495 or cgd:CR3_3508 or ccup:BKK81_14410 or mes:Meso_1317 or bxe:Bxe_B2518 or sli:Slin_4200 or reu:Reut_C6089 | -
rxn02728_c: 3-Maleylpyruvate cis-trans-isomerase | Maleylpyruvate <=> 3-Fumarylpyruvate | cytosol | 5.2.1.2, 5.2.1.4 | cbw:RR42_m0402 | -
rxn00801_c: 3-Fumarylpyruvate Fumarylhydrolase | 3-Fumarylpyruvate + H2O => Pyruvate + H+ + Fumarate | cytosol | 3.7.1.-, 3.7.1.20, 3.7.1.5 | cgd:CR3_0283 or cgd:CR3_1668 | -
rxn01203_c: rxn01203 | Pyruvate + 4-Oxobutanoate <=> 2,4-Dihydroxyhept-2-enedioate | cytosol | 4.1.2.- | cgd:CR3_3857 or cgd:CR3_3597 | -
rxn31401_c: L Tyrosine Carboxy Lyase Tyramine Forming | H+ + L-Tyrosine => Tyramine + CO2 | cytosol | 4.1.1.25, 4.1.1.28 | magx:XM1_3709 | -
rxn01499_c: 3,4-Dihydroxy-L-Phenylalanine Carboxy-Lyase | L-Dopa + H+ => Dopamine + CO2 | cytosol | 4.1.1.25, 4.1.1.28 | magx:XM1_3709 | -
rxn02885_c: rxn02885 | 2-Oxohept-3-enedioate <=> 2-Hydroxyhepta-2,4-dienedioate | cytosol | 5.3.2.M1, 5.3.3.- | sti:Sthe_2803 | -
rxn32572_c: Homogentisate 1,2-dioxygenase | O2 + Homogentisate => 4-Maleylacetoacetate + H+ | cytosol | 1.13.11.5 | pcay:FRD00_23665 or cgd:CR3_4108 | -
rxn03040_c: 5-Carboxymethyl-2-Hydroxymuconate Delta2,Delta4-2-Oxo,Delta3-Isomerase | 5-Carboxymethyl-2-hydroxymuconate <=> 5-Carboxy-2-oxohept-3-enedioate | cytosol | 5.3.3.10 | cgd:CR3_3548 | -
rxn03041_c: 5-Oxopent-3-ene-1,2,5-tricarboxylate carboxy-lyase | 5-Carboxy-2-oxohept-3-enedioate + H+ => 2-Hydroxyhepta-2,4-dienedioate + CO2 | cytosol | 4.1.1.68 | sti:Sthe_2803 | -
rxn01494_c: 3,4-Dihydroxy-L-Phenylalanine:Oxygen 4,5-Oxidoreductase (Recyclizing) | O2 + L-Dopa => 4-(L-Alanin-3-yl)-2-hydroxy-cis,cis-muconate 6-semialdehyde + H+ | cytosol | 1.13.11.-, 1.13.11.29 | reh:H16_A3554 | -
rxn38106_c: 4-Fumarylacetoacetate fumarylhydrola | Fumarylacetoacetate + H2O => H+ + Fumarate + Acetoacetate | cytosol | 3.7.1.2 | ccup:BKK81_03085 or cgd:CR3_4107 | -
rxn02363_c: 3-Hydroxyphenylacetate,NADH:oxygen oxidoreductase (3-hydroxylating) | 3-Hydroxyphenylacetate + NADH + O2 + H+ => Homoprotocatechuate + H2O + NAD | cytosol | 1.14.13.3, 1.14.14.9 | ypac:CEW88_22145 or roa:Pd630_LPD00219 | -
rxn01945_c: 4-hydroxyphenylacetate,NADH:oxygen oxidoreductase (3-hydroxylating) | 4-Hydroxyphenylacetate + NADH + O2 + H+ => Homoprotocatechuate + H2O + NAD | cytosol | 1.14.13.3, 1.14.14.9 | ypac:CEW88_22145 or roa:Pd630_LPD00219 | -

Genes: reh:H16_B1699, ret:RHE_PF00365, rpe:RPE_2019, cgd:CR3_4536, std:SPPN_10495, cgd:CR3_3508, ccup:BKK81_14410, mes:Meso_1317, bxe:Bxe_B2518, sli:Slin_4200, reu:Reut_C6089, cbw:RR42_m0402, magx:XM1_3709, cgd:CR3_3857, cgd:CR3_3597, sti:Sthe_2803, cgd:CR3_0283, cgd:CR3_1668, pcay:FRD00_23665, cgd:CR3_4108, cgd:CR3_3548, reh:H16_A3554, ccup:BKK81_03085, cgd:CR3_4107, ypac:CEW88_22145, roa:Pd630_LPD00219